Organism: Escherichia coli S88
Category: Metabolite Pathway / Metabolic
Propagated by homology from SMP0000925

## Summary
The biosynthesis of folic acid begins as a product of purine nucleotides de novo biosynthesis pathway. Purine nucleotides are involved in a reaction with water through a GTP cyclohydrolase 1 protein complex, resulting in a hydrogen ion, formic acid and 7,8-dihydroneopterin 3-triphosphate. The latter compound is dephosphorylated through a dihydroneopterin triphosphate pyrophosphohydrolase resulting in the release of a pyrophosphate, hydrogen ion and 7,8-dihydroneopterin 3-phosphate. The latter product reacts with water spontaneously resulting in the release of a phosphate and a 7,8 -dihydroneopterin. 7,8 -dihydroneopterin reacts with a dihydroneopterin aldolase, releasing a glycoaldehyde and 6-hydroxymethyl-7,9-dihydropterin. Continuing, 6-hydroxymethyl-7,9-dihydropterin is phosphorylated with a ATP-driven 6-hydroxymethyl-7,8-dihydropterin pyrophosphokinase resulting in a (2-amino-4-hydroxy-7,8-dihydropteridin-6-yl)methyl diphosphate. Chorismate is metabolized by reacting with L-glutamine through a 4-amino-4-deoxychorismate synthase resulting in L-glutamic acid and 4-amino-4-deoxychorismate. The latter product is then catalyzed via an aminodeoxychorismate lyase resulting in pyruvic acid, hydrogen ion and p-aminobenzoic acid. (2-amino-4-hydroxy-7,8-dihydropteridin-6-yl)methyl diphosphate and p-aminobenzoic acid react with the help of a dihydropteroate synthase resulting in pyrophosphate and 7,8-dihydropteroic acid. This compound then reacts with L-glutamic acid through an ATP driven bifunctional folylpolyglutamate synthease / dihydrofolate synthease resulting in a 7,8-dihydrofolate monoglutamate. 7,8-dihydrofolate monoglutamate is then reduced via a NADPH mediated dihydrofolate reductase resulting in a tetrahydrofate which will continue and become a metabolite of the folate pathway

Pathway: Folate Biosynthesis (SMP0436426)